Arginine and proline metabolism in Saccharomyces cerevisiae S288C
Subsystem of Results_151006_Aerobic_0.25_iMM904_NADcorrected_1127_FTHFLm_Rintala_Aerobic (tlawrence3/Tasmanian-Devil), a genome-scale metabolic model of Saccharomyces cerevisiae S288C. It holds 24 reactions and 20 genes.
The model file names no subsystems; reactions are grouped by the subsystem or pathway that their identifiers have in BiGG, VMH, KEGG or MetaCyc, so a group may be only a fragment of its pathway.

- N Acetyl L glutamate 5 semialdehyde + L_Glutamate -> N2 Acetyl L ornithine + 2_Oxoglutarate in the mitochondrion. Acteylornithine transaminase  irreversible  mitochondrial (EC 2.6.1.11), encoded by ARG8.
- N2 Acetyl L ornithine + L_Glutamate -> N Acetyl L glutamate + Ornithine in the mitochondrion. Ornithine transacetylase  irreversible  mitochondrial (EC 2.3.1.35), encoded by ARG7.
- N Acetyl L glutamate + ATP -> N Acetyl L glutamyl 5 phosphate + ADP in the mitochondrion. Acetylglutamate kinase  mitochondrial (EC 2.7.2.8), encoded by ARG56.
- S Adenosyl L methionine + H -> S_Adenosylmethioninamine + CO2 in the cytosol. Adenosylmethionine decarboxylase (EC 4.1.1.50), encoded by SPE2.
- S_Adenosylmethioninamine + Putrescine -> 5_Methylthioadenosine + H + Spermidine in the cytosol. Spermidine synthase (EC 2.5.1.16), encoded by SPE3.
- 5_Methylthioadenosine + Phosphate -> 5 Methylthio 5 deoxy D ribose 1 phosphate + Adenine in the cytosol. 5  methylthioadenosine phosphorylase (EC 2.4.2.28), encoded by MEU1.
- 5 Methylthio 5 deoxy D ribose 1 phosphate <-> 5 Methylthio 5 deoxy D ribulose 1 phosphate in the cytosol. 5-methylthioribose-1-phosphate isomerase (EC 5.3.1.23), no gene assigned.
- 5 Methylthio 5 deoxy D ribulose 1 phosphate -> 2 3 diketo 5 methylthio 1 phosphopentane + H2O in the cytosol. 5-Methylthio-5-deoxy-D-ribulose 1-phosphate dehydratase (EC 4.2.1.109), no gene assigned.
- 2 3 diketo 5 methylthio 1 phosphopentane + 3 H2O -> 2 keto 4 methylthiobutyrate + Formate + 6 H + Phosphate in the cytosol. 2 3 diketo 5 methylthio 1 phosphopentane degradation reaction, encoded by ADI1 and UTR4.
- 2 keto 4 methylthiobutyrate + L_Glutamate -> 2_Oxoglutarate + L_Methionine in the cytosol. 2-keto-4-methylthiobutyrate transamination (EC 2.6.1.5, 2.6.1.57), no gene assigned.
- 4_Aminobutanoate + 2_Oxoglutarate -> L_Glutamate + Succinic_semialdehyde in the cytosol. 4-aminobutyrate transaminase (EC 2.6.1.19), encoded by UGA1.
- ATP + L_Glutamate -> ADP + L Glutamate 5 phosphate in the cytosol. Glutamate 5-kinase (EC 2.7.2.11), encoded by PRO1.
- L Glutamate 5 phosphate + H + Nicotinamide adenine dinucleotide phosphate reduced -> L Glutamate 5 semialdehyde + NADP+ + Phosphate in the cytosol. Glutamate-5-semialdehyde dehydrogenase (EC 1.2.1.41), encoded by PRO2.
- L Glutamate 5 phosphate + H + Nicotinamide adenine dinucleotide reduced -> L Glutamate 5 semialdehyde + NAD+ + Phosphate in the cytosol. Glutamate 5 semialdehyde dehydrogenase (EC 1.2.1.41), encoded by PRO2.
- H2O + NADP+ + Succinic_semialdehyde -> 2 H + Nicotinamide adenine dinucleotide phosphate reduced + Succinate in the cytosol. Succinate-semialdehyde dehydrogenase (NADP) (EC 1.2.1.16, 1.2.1.79), encoded by UGA2.
- 2_Oxoglutarate + Ornithine -> L Glutamate 5 semialdehyde + L_Glutamate in the cytosol. Ornithine transaminase (EC 2.6.1.13), encoded by CAR2.
- Acetyl_CoA + Spermidine -> N1_Acetylspermidine + Coenzyme_A + H in the cytosol. Spermidine acetyltransferase (EC 2.3.1.57), no gene assigned.
- N_Acetylputrescine + H2O + O2 -> Hydrogen_peroxide + N4_Acetylaminobutanal + Ammonium in the cytosol. N acetylputrescine oxygen oxireductase  deaminating (EC 1.4.3.4), no gene assigned.
- H2O + N4_Acetylaminobutanal + NAD+ -> 4_Acetamidobutanoate + 2 H + Nicotinamide adenine dinucleotide reduced in the cytosol. N4 AcetylaminobutanalNAD oxidoreductase (EC 1.2.1.3), no gene assigned.
- N omega L Arginino succinate <-> L_Arginine + Fumarate in the cytosol. Argininosuccinate lyase (EC 4.3.2.1), encoded by ARG4.
- 2 ATP + L_Glutamine + H2O + Bicarbonate -> 2 ADP + Carbamoyl_phosphate + L_Glutamate + 2 H + Phosphate in the cytosol. Carbamoyl-phosphate synthase (glutamine-hydrolysing) (EC 6.3.5.5), encoded by (CPA2 and CPA1) or URA2.
- H + Ornithine -> CO2 + Putrescine in the cytosol. Ornithine Decarboxylase (EC 4.1.1.17), encoded by SPE1.
- 1 Pyrroline 5 carboxylate + 2 H + Nicotinamide adenine dinucleotide phosphate reduced -> NADP+ + L_Proline in the cytosol. Pyrroline-5-carboxylate reductase (EC 1.5.1.2), encoded by PRO3.
- NAD+ + L_Proline -> 1 Pyrroline 5 carboxylate + 2 H + Nicotinamide adenine dinucleotide reduced in the mitochondrion. Proline oxidase  NAD   mitochondrial (EC 1.5.1.2, 1.5.99.8), encoded by PUT1.